Pathway: Microbial metabolism in diverse environments - Afipia carboxidovorans OM4 (part 2 of 2)
KEGG pathway oco01120
Organism: Afipia carboxidovorans OM4 (Prokaryotes > Bacteria > Alphaproteobacteria > Afipia)
Projected from a reference pathway through KEGG orthologs, so not all of it need apply to this organism.

[Further reactions]
* Succinate semialdehyde <=> Succinate. Succinate semialdehyde + NAD+ + H2O <=> Succinate + NADH + H+ (R00713, EC 1.2.1.16). Catalysed by succinate-semialdehyde dehydrogenase / glutarate-semialdehyde dehydrogenase: gabD.
* Succinate semialdehyde <=> Succinate. Succinate semialdehyde + NADP+ + H2O <=> Succinate + NADPH + H+ (R00714, EC 1.2.1.16, 1.2.1.79). Catalysed by succinate-semialdehyde dehydrogenase / glutarate-semialdehyde dehydrogenase: gabD.
* (S)-3-Hydroxybutanoyl-CoA <=> Acetoacetyl-CoA. (S)-3-Hydroxybutanoyl-CoA + NADP+ <=> Acetoacetyl-CoA + NADPH + H+ (R01976, EC 1.1.1.157). Catalysed by 3-hydroxybutyryl-CoA dehydrogenase: hbdA.
* L-Glutamate <=> L-Glutamine. 2 L-Glutamate + NADP+ <=> L-Glutamine + 2-Oxoglutarate + NADPH + H+ (R00114, EC 1.4.1.13). Catalysed by glutamate synthase (NADPH) large chain: gltB; glutamate synthase (NADPH) small chain: gltD.
* 2-Oxoglutarate <=> Succinyl-CoA. 2-Oxoglutarate + CoA + NAD+ <=> Succinyl-CoA + CO2 + NADH + H+ (R08549, EC 1.2.1.105). Catalysed by 2-oxoglutarate dehydrogenase E1 component: sucA (OCA4_c33100); dihydrolipoyl dehydrogenase: lpd1, lpd2; 2-oxoglutarate dehydrogenase E2 component (dihydrolipoamide succinyltransferase): sucB (OCA4_c33090).
* L-Glutamate <=> L-Glutamyl-tRNA(Glu). tRNA(Glu) + L-Glutamate + ATP <=> L-Glutamyl-tRNA(Glu) + Diphosphate + AMP (R05578, EC 6.1.1.17). Catalysed by glutamyl-tRNA synthetase: gltX (OCA4_c20510).
* 5-Aminolevulinate <=> Porphobilinogen. 2 5-Aminolevulinate <=> Porphobilinogen + 2 H2O (R00036, EC 4.2.1.24). Catalysed by porphobilinogen synthase: hemB (OCA4_c21620).
* Porphobilinogen <=> Hydroxymethylbilane. 4 Porphobilinogen + H2O <=> Hydroxymethylbilane + 4 Ammonia (R00084, EC 2.5.1.61). Catalysed by hydroxymethylbilane synthase: hemC (OCA4_c09730).
* Hydroxymethylbilane <=> Uroporphyrinogen III. Hydroxymethylbilane <=> Uroporphyrinogen III + H2O (R03165, EC 4.2.1.75). Catalysed by uroporphyrinogen-III synthase: OCA4_c01990.
* Uroporphyrinogen III <=> Precorrin 2. 2 S-Adenosyl-L-methionine + Uroporphyrinogen III <=> 2 S-Adenosyl-L-homocysteine + Precorrin 2 (R03194, EC 2.1.1.107). Catalysed by uroporphyrin-III C-methyltransferase / precorrin-2 dehydrogenase / sirohydrochlorin ferrochelatase: cysG1 (OCA4_c07320), cysG2 (OCA4_c12430).
* Precorrin 2 <=> Sirohydrochlorin. Precorrin 2 + NAD+ <=> Sirohydrochlorin + NADH + H+ (R03947, EC 1.3.1.76). Catalysed by uroporphyrin-III C-methyltransferase / precorrin-2 dehydrogenase / sirohydrochlorin ferrochelatase: cysG1, cysG2.
* Isocitrate <=> Glyoxylate. Isocitrate <=> Succinate + Glyoxylate (R00479, EC 4.1.3.1). Catalysed by isocitrate/methylisocitrate lyase: aceA.
* 3-Phospho-D-glycerate <=> 3-Phosphonooxypyruvate. 3-Phospho-D-glycerate + NAD+ <=> 3-Phosphonooxypyruvate + NADH + H+ (R01513, EC 1.1.1.95). Catalysed by D-3-phosphoglycerate dehydrogenase / 2-oxoglutarate reductase: serA2 (OCA4_c09480).
* D-Fructose 6-phosphate <=> D-Erythrose 4-phosphate. D-Fructose 6-phosphate + Orthophosphate <=> Acetyl phosphate + D-Erythrose 4-phosphate + H2O (R00761, EC 4.1.2.22). Catalysed by xylulose-5-phosphate/fructose-6-phosphate phosphoketolase: OCA4_c12530.
* D-Ribose 5-phosphate <=> 5-Phospho-alpha-D-ribose 1-diphosphate. ATP + D-Ribose 5-phosphate <=> AMP + 5-Phospho-alpha-D-ribose 1-diphosphate (R01049, EC 2.7.6.1). Catalysed by ribose-phosphate pyrophosphokinase: prs (OCA4_c09110).
* D-Lysine <=> 6-Amino-2-oxohexanoate. D-Lysine + 2-Oxo acid <=> 6-Amino-2-oxohexanoate + D-Amino acid (R02851, EC 2.6.1.21). Catalysed by D-alanine transaminase: dat (OCA4_c19280).
* L-Serine <=> O-Acetyl-L-serine. L-Serine + Acetyl-CoA <=> O-Acetyl-L-serine + CoA (R00586, EC 2.3.1.30). Catalysed by serine O-acetyltransferase: cysE (OCA4_c24720).
* Hydrogen sulfide + O-Acetyl-L-serine <=> Acetate + L-Cysteine. O-Acetyl-L-serine + Hydrogen sulfide <=> L-Cysteine + Acetate (R00897, EC 2.5.1.47). Catalysed by cysteine synthase: cysK1 (OCA4_c18050), cysK2 (OCA4_c19650).
* L-Serine <=> 5,10-Methylenetetrahydromethanopterin. L-Serine + 5,6,7,8-Tetrahydromethanopterin <=> 5,10-Methylenetetrahydromethanopterin + Glycine + H2O (R09099, EC 2.1.2.1). Catalysed by glycine hydroxymethyltransferase: glyA.
* 2-Phospho-D-glycerate <=> 3-Phospho-D-glycerate (R01518, EC 5.4.2.11). Catalysed by 2,3-bisphosphoglycerate-dependent phosphoglycerate mutase: gpmA (OCA4_c01080).
* alpha-D-Glucose 6-phosphate <=> beta-D-Fructose 6-phosphate (R02740, EC 5.3.1.9). Catalysed by transaldolase / glucose-6-phosphate isomerase: tal.
* 3-Fumarylpyruvate <=> Fumarate + Pyruvate. 3-Fumarylpyruvate + H2O <=> Fumarate + Pyruvate (R01085, EC 3.7.1.20). Catalysed by fumarylpyruvate hydrolase: OCA4_c17890, OCA4_c26480.
* 4-Hydroxybenzoate <=> Phenol. 4-Hydroxybenzoate <=> Phenol + CO2 (R01238, EC 4.1.1.61). Catalysed by flavin prenyltransferase: OCA4_c19970.
* Formate <=> CO2. Formate + NAD+ <=> H+ + CO2 + NADH (R00519, EC 1.17.1.9). Catalysed by formate dehydrogenase major subunit: fdhA1 (OCA4_c13060), fdhA2 (OCA4_c13660), fdoG (OCA4_c28090); formate dehydrogenase iron-sulfur subunit: fdhB (OCA4_c13070), fdoH (OCA4_c28080); formate dehydrogenase subunit gamma: OCA4_c28070; formate dehydrogenase beta subunit: nuoF1 (OCA4_c13650).
* 2,3-Dihydroxytoluene <=> 2-Hydroxy-6-keto-2,4-heptadienoate. 2,3-Dihydroxytoluene + Oxygen <=> 2-Hydroxy-6-keto-2,4-heptadienoate (R04089, EC 1.13.11.2). Catalysed by catechol 2,3-dioxygenase: OCA4_c32600.
* S-(Hydroxymethyl)glutathione <=> S-Formylglutathione. S-(Hydroxymethyl)glutathione + NAD+ <=> S-Formylglutathione + NADH + H+ (R06983, EC 1.1.1.284). Catalysed by S-(hydroxymethyl)glutathione dehydrogenase / alcohol dehydrogenase: OCA4_c12230, adhI (OCA4_c22740).
* Toluene <=> 3-Cresol. Toluene + Oxygen + NADPH + H+ <=> 3-Cresol + NADP+ + H2O (R03562, EC 1.14.13.-). Catalysed by toluene monooxygenase electron transfer component: OCA4_c12870.
* Toluene <=> 4-Cresol. Toluene + NADH + H+ + Oxygen <=> 4-Cresol + NAD+ + H2O (R05666, EC 1.14.13.236). Catalysed by toluene monooxygenase electron transfer component: OCA4_c12870.
* D-Gluconic acid <=> 6-Phospho-D-gluconate. ATP + D-Gluconic acid <=> ADP + 6-Phospho-D-gluconate (R01737, EC 2.7.1.12). Catalysed by gluconokinase: OCA4_c28970.
* L-Aspartate 4-semialdehyde <=> (2S,4S)-4-Hydroxy-2,3,4,5-tetrahydrodipicolinate. L-Aspartate 4-semialdehyde + Pyruvate <=> (2S,4S)-4-Hydroxy-2,3,4,5-tetrahydrodipicolinate + H2O (R10147, EC 4.3.3.7). Catalysed by 4-hydroxy-tetrahydrodipicolinate synthase: dapA2 (OCA4_c21850), OCA4_c22880.
* 3-Hydroxypimeloyl-CoA <=> 3-Oxopimeloyl-CoA. 3-Hydroxypimeloyl-CoA + NAD+ <=> 3-Oxopimeloyl-CoA + NADH + H+ (R05305, EC 1.1.1.35). Catalysed by 3-hydroxyacyl-CoA dehydrogenase / enoyl-CoA hydratase / 3-hydroxybutyryl-CoA epimerase: fadJ.
* 3-Oxopimeloyl-CoA <=> Glutaryl-CoA. 3-Oxopimeloyl-CoA + CoA <=> Glutaryl-CoA + Acetyl-CoA (R05586, EC 2.3.1.16). Catalysed by acetyl-CoA acyltransferase: fadA1.
* Xanthine <=> Urate. Xanthine + NAD+ + H2O <=> Urate + NADH + H+ (R02103, EC 1.17.1.4). Catalysed by xanthine dehydrogenase YagR molybdenum-binding subunit: xdhA2 (OCA4_c23830); xanthine dehydrogenase YagS FAD-binding subunit: OCA4_c23820; xanthine dehydrogenase small subunit: xdhA1 (OCA4_c07520); xanthine dehydrogenase large subunit: xdhB (OCA4_c07510); xanthine dehydrogenase YagT iron-sulfur-binding subunit: OCA4_c23810.
* Ammonia <=> L-Glutamine. ATP + L-Glutamate + Ammonia <=> ADP + Orthophosphate + L-Glutamine (R00253, EC 6.3.1.2). Catalysed by glutamine synthetase: glnA (OCA4_c21160).
* Acrylic acid <=> Propenoyl-CoA. Acetyl-CoA + Acrylic acid <=> Acetate + Propenoyl-CoA (R05509, EC 2.8.3.12). Catalysed by glutaconate CoA-transferase, subunit A: OCA4_c07630, OCA4_c12980; glutaconate CoA-transferase, subunit B: OCA4_c07620, OCA4_c12990.
* Acrylic acid <=> Acrylamide. Acrylic acid + Ammonia <=> Acrylamide + H2O (R05551, EC 3.5.1.4). Catalysed by amidase: OCA4_c04050.
* 3'-Phosphoadenylyl sulfate <=> Adenylyl sulfate. 3'-Phosphoadenylyl sulfate + H2O <=> Adenylyl sulfate + Orthophosphate (R00508, EC 3.1.3.7). Catalysed by 3'(2'), 5'-bisphosphate nucleotidase: OCA4_c09810.
* Sulfite <=> Sulfate. Sulfite + Oxygen + H2O <=> Sulfate + Hydrogen peroxide (R00533, EC 1.8.3.1). Catalysed by sulfite oxidase: OCA4_c17450.
* O-Succinyl-L-homoserine + Hydrogen sulfide <=> L-Homocysteine + Succinate (R01288, EC 2.5.1.-). Catalysed by O-succinylhomoserine sulfhydrylase: metZ (OCA4_c32350).
* Thiosulfate <=> Sulfite. Thiosulfate + Cyanide ion <=> Sulfite + Thiocyanate (R01931, EC 2.8.1.1). Catalysed by thiosulfate/3-mercaptopyruvate sulfurtransferase: sseA (OCA4_c10430), cysA2 (OCA4_c33420).
* D-Glucose 1-phosphate <=> UDP-glucose. UTP + D-Glucose 1-phosphate <=> Diphosphate + UDP-glucose (R00289, EC 2.7.7.9). Catalysed by UTP--glucose-1-phosphate uridylyltransferase: galU (OCA4_c29700).
* UDP-glucose <=> UDP-glucuronate. UDP-glucose + H2O + 2 NAD+ <=> UDP-glucuronate + 2 NADH + 2 H+ (R00286, EC 1.1.1.22). Catalysed by UDPglucose 6-dehydrogenase: rkpK1 (OCA4_c05760), rkpK2 (OCA4_c19060).
* O-Phospho-L-serine <=> L-Serine. O-Phospho-L-serine + H2O <=> L-Serine + Orthophosphate (R00582, EC 3.1.3.3). Catalysed by phosphoserine phosphatase: serB (OCA4_c26890).
* Ethanol <=> Acetaldehyde. Ethanol + NADP+ <=> Acetaldehyde + NADPH + H+ (R00746, EC 1.1.1.2). Catalysed by alcohol dehydrogenase (NADP+): OCA4_c24810.
* Ethanol <=> Acetaldehyde. Ethanol + NAD+ <=> Acetaldehyde + NADH + H+ (R00754, EC 1.1.1.1). Catalysed by S-(hydroxymethyl)glutathione dehydrogenase / alcohol dehydrogenase: OCA4_c12230, adhI; alcohol dehydrogenase, propanol-preferring: adh1 (OCA4_c12500), adh2 (OCA4_c16840).
* D-Fructose 1-phosphate <=> Glycerone phosphate. D-Fructose 1-phosphate <=> Glycerone phosphate + D-Glyceraldehyde (R02568, EC 4.1.2.13). Catalysed by fructose-bisphosphate aldolase, class I: fbaB; fructose-bisphosphate aldolase, class II: cbbA.
* beta-D-Glucose <=> beta-D-Glucose 6-phosphate. ATP + beta-D-Glucose <=> ADP + beta-D-Glucose 6-phosphate (R01600, EC 2.7.1.2). Catalysed by glucokinase: glk (OCA4_c26220).
* alpha-D-Glucose <=> alpha-D-Glucose 6-phosphate. ATP + alpha-D-Glucose <=> ADP + alpha-D-Glucose 6-phosphate (R01786, EC 2.7.1.2). Catalysed by glucokinase: glk.
* D-Glucose 1-phosphate <=> alpha-D-Glucose 6-phosphate (R00959, EC 5.4.2.2). Catalysed by phosphomannomutase / phosphoglucomutase: algC (OCA4_c05800).
* Benzoyl phosphate <=> Benzoate. Benzoyl phosphate + H2O <=> Benzoate + Orthophosphate (R01421, EC 3.6.1.7). Catalysed by acylphosphatase: OCA4_c22690.
* Pyridoxamine <=> Pyridoxal. Pyridoxamine + H2O + Oxygen <=> Pyridoxal + Ammonia + Hydrogen peroxide (R01710, EC 1.4.3.5). Catalysed by pyridoxamine 5'-phosphate oxidase: pdxH (OCA4_c11730).
* Pyridoxine <=> Pyridoxal. Pyridoxine + Oxygen <=> Pyridoxal + Hydrogen peroxide (R01711, EC 1.4.3.5). Catalysed by pyridoxamine 5'-phosphate oxidase: pdxH.
* L-Homoserine <=> O-Phospho-L-homoserine. ATP + L-Homoserine <=> ADP + O-Phospho-L-homoserine (R01771, EC 2.7.1.39). Catalysed by homoserine kinase type II: thrB (OCA4_c07870).
* O-Phospho-L-homoserine <=> L-Threonine. O-Phospho-L-homoserine + H2O <=> L-Threonine + Orthophosphate (R01466, EC 4.2.3.1). Catalysed by threonine synthase: thrC (OCA4_c32050).
* L-Homoserine <=> L-Aspartate 4-semialdehyde. L-Homoserine + NAD+ <=> L-Aspartate 4-semialdehyde + NADH + H+ (R01773, EC 1.1.1.3). Catalysed by homoserine dehydrogenase: hom (OCA4_c20090).
* L-Homoserine <=> L-Aspartate 4-semialdehyde. L-Homoserine + NADP+ <=> L-Aspartate 4-semialdehyde + NADPH + H+ (R01775, EC 1.1.1.3). Catalysed by homoserine dehydrogenase: hom.
* L-Homoserine <=> O-Succinyl-L-homoserine. Succinyl-CoA + L-Homoserine <=> CoA + O-Succinyl-L-homoserine (R01777, EC 2.3.1.46). Catalysed by homoserine O-acetyltransferase/O-succinyltransferase: OCA4_c10570, metX (OCA4_c31250).
* N-Succinyl-LL-2,6-diaminoheptanedioate <=> LL-2,6-Diaminoheptanedioate. N-Succinyl-LL-2,6-diaminoheptanedioate + H2O <=> Succinate + LL-2,6-Diaminoheptanedioate (R02734, EC 3.5.1.18). Catalysed by succinyl-diaminopimelate desuccinylase: dapE (OCA4_c06030), OCA4_c07610.
* LL-2,6-Diaminoheptanedioate <=> meso-2,6-Diaminoheptanedioate (R02735, EC 5.1.1.7). Catalysed by diaminopimelate epimerase: dapF (OCA4_c02540).
* meso-2,6-Diaminoheptanedioate <=> L-Lysine. meso-2,6-Diaminoheptanedioate <=> L-Lysine + CO2 (R00451, EC 4.1.1.20). Catalysed by diaminopimelate decarboxylase: lysA (OCA4_c31380).
* L-Fuculose 1-phosphate <=> (S)-Lactaldehyde + Glycerone phosphate. L-Fuculose 1-phosphate <=> Glycerone phosphate + (S)-Lactaldehyde (R02262, EC 4.1.2.17). Catalysed by L-fuculose-phosphate aldolase: OCA4_c31890.
* 2-Carboxy-2,5-dihydro-5-oxofuran-2-acetate <=> 2-Oxo-2,3-dihydrofuran-5-acetate. 2-Carboxy-2,5-dihydro-5-oxofuran-2-acetate <=> 2-Oxo-2,3-dihydrofuran-5-acetate + CO2 (R03470, EC 4.1.1.44). Catalysed by 4-carboxymuconolactone decarboxylase: OCA4_c27480.
* 7-Methyl-3-oxo-6-octenoyl-CoA <=> 5-Methylhex-4-enoyl-CoA + Acetyl-CoA. 7-Methyl-3-oxo-6-octenoyl-CoA + CoA <=> 5-Methylhex-4-enoyl-CoA + Acetyl-CoA (R08091, EC 2.3.1.16). Catalysed by acetyl-CoA acyltransferase: fadA1.
* (2E)-5-Methylhexa-2,4-dienoyl-CoA <=> 3-Hydroxy-5-methylhex-4-enoyl-CoA. (2E)-5-Methylhexa-2,4-dienoyl-CoA + H2O <=> 3-Hydroxy-5-methylhex-4-enoyl-CoA (R08093, EC 4.2.1.17). Catalysed by 3-hydroxyacyl-CoA dehydrogenase / enoyl-CoA hydratase / 3-hydroxybutyryl-CoA epimerase: fadJ.
* 3-Hydroxy-5-methylhex-4-enoyl-CoA <=> 5-Methyl-3-oxo-4-hexenoyl-CoA. 3-Hydroxy-5-methylhex-4-enoyl-CoA + NAD+ <=> 5-Methyl-3-oxo-4-hexenoyl-CoA + NADH + H+ (R08094, EC 1.1.1.35). Catalysed by 3-hydroxyacyl-CoA dehydrogenase / enoyl-CoA hydratase / 3-hydroxybutyryl-CoA epimerase: fadJ.
* 5-Methyl-3-oxo-4-hexenoyl-CoA <=> 3-Methylcrotonyl-CoA. 5-Methyl-3-oxo-4-hexenoyl-CoA + CoA <=> 3-Methylcrotonyl-CoA + Acetyl-CoA (R08095, EC 2.3.1.16). Catalysed by acetyl-CoA acyltransferase: fadA1.
* O-Phospho-L-serine <=> 3-Phosphonooxypyruvate. O-Phospho-L-serine + 2-Oxoglutarate <=> 3-Phosphonooxypyruvate + L-Glutamate (R04173, EC 2.6.1.52). Catalysed by phosphoserine aminotransferase: serC (OCA4_c09470).
* 2,3,4,5-Tetrahydrodipicolinate <=> (2S,4S)-4-Hydroxy-2,3,4,5-tetrahydrodipicolinate. 2,3,4,5-Tetrahydrodipicolinate + NAD+ + H2O <=> (2S,4S)-4-Hydroxy-2,3,4,5-tetrahydrodipicolinate + NADH + H+ (R04198, EC 1.17.1.8). Catalysed by 4-hydroxy-tetrahydrodipicolinate reductase: dapB (OCA4_c01090).
* 2,3,4,5-Tetrahydrodipicolinate <=> (2S,4S)-4-Hydroxy-2,3,4,5-tetrahydrodipicolinate. 2,3,4,5-Tetrahydrodipicolinate + NADP+ + H2O <=> (2S,4S)-4-Hydroxy-2,3,4,5-tetrahydrodipicolinate + NADPH + H+ (R04199, EC 1.17.1.8). Catalysed by 4-hydroxy-tetrahydrodipicolinate reductase: dapB.
* Protoanemonin <=> cis-Acetylacrylate. Protoanemonin + H2O <=> cis-Acetylacrylate (R05510, EC 3.1.1.45). Catalysed by carboxymethylenebutenolidase: OCA4_c10360.
* 2,3,4,5-Tetrahydrodipicolinate <=> N-Succinyl-2-L-amino-6-oxoheptanedioate. Succinyl-CoA + 2,3,4,5-Tetrahydrodipicolinate + H2O <=> CoA + N-Succinyl-2-L-amino-6-oxoheptanedioate (R04365, EC 2.3.1.117). Catalysed by 2,3,4,5-tetrahydropyridine-2,6-dicarboxylate N-succinyltransferase: dapD (OCA4_c06040).
* N-Succinyl-LL-2,6-diaminoheptanedioate <=> N-Succinyl-2-L-amino-6-oxoheptanedioate. N-Succinyl-LL-2,6-diaminoheptanedioate + 2-Oxoglutarate <=> N-Succinyl-2-L-amino-6-oxoheptanedioate + L-Glutamate (R04475, EC 2.6.1.17). Catalysed by acetylornithine/N-succinyldiaminopimelate aminotransferase: argD (OCA4_c32420); N-succinyldiaminopimelate aminotransferase: ybdL (OCA4_c15520).
* cis-4-Carboxymethylenebut-2-en-4-olide <=> 2-Maleylacetate. cis-4-Carboxymethylenebut-2-en-4-olide + H2O <=> 2-Maleylacetate (R03893, EC 3.1.1.45). Catalysed by carboxymethylenebutenolidase: OCA4_c10360.
* 3-Sulfocatechol <=> 2-Hydroxymuconate. 3-Sulfocatechol + Oxygen + H2O <=> 2-Hydroxymuconate + Sulfite (R07795, EC 1.13.11.2). Catalysed by catechol 2,3-dioxygenase: OCA4_c32600.
* Chloroacetaldehyde <=> Chloroacetic acid. Chloroacetaldehyde + NAD+ + H2O <=> Chloroacetic acid + NADH + H+ (R05286, EC 1.2.1.3). Catalysed by aldehyde dehydrogenase (NAD+): dhaS.
* Chloroacetic acid <=> Glycolate. Chloroacetic acid + H2O <=> Glycolate + Hydrochloric acid (R05287, EC 3.8.1.2). Catalysed by 2-haloacid dehalogenase: OCA4_c20070, dhlB (OCA4_c28900).
* trans-3-Chloro-2-propene-1-ol <=> trans-3-Chloroallyl aldehyde. trans-3-Chloro-2-propene-1-ol + NAD+ <=> trans-3-Chloroallyl aldehyde + NADH + H+ (R05233, EC 1.1.1.1). Catalysed by S-(hydroxymethyl)glutathione dehydrogenase / alcohol dehydrogenase: OCA4_c12230, adhI; alcohol dehydrogenase, propanol-preferring: adh1, adh2.
* trans-3-Chloroallyl aldehyde <=> trans-3-Chloroacrylic acid. trans-3-Chloroallyl aldehyde + H2O <=> trans-3-Chloroacrylic acid + 2 H+ (R05237, EC 1.2.1.3). Catalysed by aldehyde dehydrogenase (NAD+): dhaS.
* cis-3-Chloro-2-propene-1-ol <=> cis-3-Chloroallyl aldehyde. cis-3-Chloro-2-propene-1-ol + NAD+ <=> cis-3-Chloroallyl aldehyde + NADH + H+ (R05234, EC 1.1.1.1). Catalysed by S-(hydroxymethyl)glutathione dehydrogenase / alcohol dehydrogenase: OCA4_c12230, adhI; alcohol dehydrogenase, propanol-preferring: adh1, adh2.
* cis-3-Chloroallyl aldehyde <=> cis-3-Chloroacrylic acid. cis-3-Chloroallyl aldehyde + H2O <=> cis-3-Chloroacrylic acid + 2 H+ (R05238, EC 1.2.1.3). Catalysed by aldehyde dehydrogenase (NAD+): dhaS.
* 3-Vinylcatechol <=> 2-Hydroxy-6-oxoocta-2,4,7-trienoate. 3-Vinylcatechol + Oxygen <=> 2-Hydroxy-6-oxoocta-2,4,7-trienoate (R05404, EC 1.13.11.2). Catalysed by catechol 2,3-dioxygenase: OCA4_c32600.
* Benzoylacetyl-CoA <=> Benzoyl-CoA. Benzoylacetyl-CoA + CoA <=> Benzoyl-CoA + Acetyl-CoA (R05506, EC 2.3.1.16). Catalysed by acetyl-CoA acyltransferase: fadA1.
* 4-Chlorocatechol <=> 5-Chloro-2-hydroxymuconic semialdehyde. 4-Chlorocatechol + Oxygen <=> 5-Chloro-2-hydroxymuconic semialdehyde (R05406, EC 1.13.11.2). Catalysed by catechol 2,3-dioxygenase: OCA4_c32600.
* cis-2-Chloro-4-carboxymethylenebut-2-en-1,4-olide <=> 2-Chloromaleylacetate. cis-2-Chloro-4-carboxymethylenebut-2-en-1,4-olide + H2O <=> 2-Chloromaleylacetate (R05511, EC 3.1.1.45). Catalysed by carboxymethylenebutenolidase: OCA4_c10360.
* trans-4-Carboxymethylenebut-2-en-4-olide <=> 2-Maleylacetate. trans-4-Carboxymethylenebut-2-en-4-olide + H2O <=> 2-Maleylacetate (R06838, EC 3.1.1.45). Catalysed by carboxymethylenebutenolidase: OCA4_c10360.
* N-Cyclohexylformamide <=> Cyclohexyl isocyanide. N-Cyclohexylformamide <=> Cyclohexyl isocyanide + H2O (R05771, EC 4.2.1.103). Catalysed by cyclohexyl-isocyanide hydratase: OCA4_c12650.
* 2,5-Dichloro-carboxymethylenebut-2-en-4-olide <=> 2,5-Dichloro-4-oxohex-2-enedioate. 2,5-Dichloro-carboxymethylenebut-2-en-4-olide + H2O <=> 2,5-Dichloro-4-oxohex-2-enedioate (R06835, EC 3.1.1.45). Catalysed by carboxymethylenebutenolidase: OCA4_c10360.
* 1-Hydroxymethylnaphthalene <=> 1-Naphthaldehyde. 1-Hydroxymethylnaphthalene + NAD+ <=> 1-Naphthaldehyde + NADH + H+ (R06917, EC 1.1.1.1). Catalysed by S-(hydroxymethyl)glutathione dehydrogenase / alcohol dehydrogenase: OCA4_c12230, adhI; alcohol dehydrogenase, propanol-preferring: adh1, adh2.
* (2-Naphthyl)methanol <=> 2-Naphthaldehyde. (2-Naphthyl)methanol + NAD+ <=> 2-Naphthaldehyde + NADH + H+ (R06927, EC 1.1.1.1). Catalysed by S-(hydroxymethyl)glutathione dehydrogenase / alcohol dehydrogenase: OCA4_c12230, adhI; alcohol dehydrogenase, propanol-preferring: adh1, adh2.
* 2-Phenylacetamide <=> Phenylacetic acid. 2-Phenylacetamide + H2O <=> Phenylacetic acid + Ammonia (R02540, EC 3.5.1.4). Catalysed by amidase: OCA4_c04050.
* Phenylacetonitrile <=> Phenylacetic acid. Phenylacetonitrile + 2 H2O <=> Phenylacetic acid + Ammonia (R07855, EC 3.5.5.1). Catalysed by nitrilase: OCA4_c12710.
* Benzonitrile <=> Benzoate. Benzonitrile + 2 H2O <=> Benzoate + Ammonia (R05591, EC 3.5.5.1). Catalysed by nitrilase: OCA4_c12710.
* Benzamide <=> Benzoate. Benzamide + H2O <=> Benzoate + Ammonia (R05590, EC 3.5.1.4). Catalysed by amidase: OCA4_c04050.
* 2,4-Diamino-6-nitrotoluene <=> 2,4-Diamino-6-hydroxylaminotoluene (R08034, EC 1.12.99.6). Catalysed by hydrogenase large subunit: hoxL (OCA4_pHCG3B00630); hydrogenase small subunit: hoxS (OCA4_pHCG3B00640); uptake hydrogenase small subunit: hoxB (OCA4_pHCG3B00660); uptake hydrogenase large subunit: hoxV (OCA4_pHCG3B00650).
* Links (R)-(+)-Citronellal and Citronellate. (R)-(+)-Citronellal + NAD+ + H2O <=> Citronellate + NADH + H+ (R08087, EC 1.2.1.-). Catalysed by citronellol/citronellal dehydrogenase: OCA4_c01870.
* Links (S)-(-)-Citronellal and Citronellate. (S)-(-)-Citronellal + NAD+ + H2O <=> Citronellate + NADH + H+ (R08096, EC 1.2.1.-). Catalysed by citronellol/citronellal dehydrogenase: OCA4_c01870.
* 5-Fluoromuconolactone <=> 2-Maleylacetate. 5-Fluoromuconolactone + H2O <=> 2-Maleylacetate + Hydrofluoric acid (R08120, EC 3.1.1.45). Catalysed by carboxymethylenebutenolidase: OCA4_c10360.
* 4-Fluoromuconolactone <=> 2-Maleylacetate. 4-Fluoromuconolactone + H2O <=> 2-Maleylacetate + Hydrofluoric acid (R08121, EC 3.1.1.45). Catalysed by carboxymethylenebutenolidase: OCA4_c10360.
* 2,3,5-Trichlorodienelactone <=> 2,3,5-Trichloromaleylacetate. 2,3,5-Trichlorodienelactone + H2O <=> 2,3,5-Trichloromaleylacetate (R09136, EC 3.1.1.45). Catalysed by carboxymethylenebutenolidase: OCA4_c10360.
* 3-Chloro-2-methyldienelactone <=> 3-Chloro-2-methylmaleylacetate. 3-Chloro-2-methyldienelactone + H2O <=> 3-Chloro-2-methylmaleylacetate (R09220, EC 3.1.1.45). Catalysed by carboxymethylenebutenolidase: OCA4_c10360.
* 2-Chloro-5-methyl-cis-dienelactone <=> 2-Chloro-5-methylmaleylacetate. 2-Chloro-5-methyl-cis-dienelactone + H2O <=> 2-Chloro-5-methylmaleylacetate (R09222, EC 3.1.1.45). Catalysed by carboxymethylenebutenolidase: OCA4_c10360.
* Methanesulfonic acid <=> Sulfite. Methanesulfonic acid + NADH + H+ + Oxygen <=> Formaldehyde + NAD+ + Sulfite + H2O (R09513, EC 1.14.13.111). Catalysed by toluene monooxygenase electron transfer component: OCA4_c12870.
* Links beta-Citronellol and (R)-(+)-Citronellal. beta-Citronellol + NAD+ <=> (R)-(+)-Citronellal + NADH + H+ (R10125, EC 1.1.1.-). Catalysed by citronellol/citronellal dehydrogenase: OCA4_c01870.
* Links (-)-Citronellol and (S)-(-)-Citronellal. (-)-Citronellol + NAD+ <=> (S)-(-)-Citronellal + NADH + H+ (R10126, EC 1.1.1.-). Catalysed by citronellol/citronellal dehydrogenase: OCA4_c01870.
* Oxamate <=> Ammonia + Oxalate. Oxamate + H2O <=> Oxalate + Ammonia (R11617, EC 3.5.1.126). Catalysed by oxamate amidohydrolase: ggt3 (OCA4_c11190), ggt4 (OCA4_c22610), ggt5 (OCA4_c32680).
* 3,24-Dioxocholest-4-en-26-oyl-CoA <=> 3-Oxochol-4-en-24-oyl-CoA. 3,24-Dioxocholest-4-en-26-oyl-CoA + CoA <=> 3-Oxochol-4-en-24-oyl-CoA + Propanoyl-CoA (R13467, EC 2.3.1.16). Catalysed by acetyl-CoA acyltransferase: fadA1.
* 3,22-Dioxochol-4-en-24-oyl-CoA <=> 3-Oxopregnene-20-carboxyl-CoA. 3,22-Dioxochol-4-en-24-oyl-CoA + CoA <=> 3-Oxopregnene-20-carboxyl-CoA + Acetyl-CoA (R13471, EC 2.3.1.16). Catalysed by acetyl-CoA acyltransferase: fadA1.
* 3-[(3aS,4S,5R,7aS)-5-Hydroxy-7a-methyl-1-oxooctahydro-1H-inden-4-yl]-3-oxopropanoyl-CoA <=> (3aS,4S,5R,7aS)-5-Hydroxy-7a-methyl-1-oxooctahydro-1H-indene-4-carboxyl-CoA + Acetyl-CoA. 3-[(3aS,4S,5R,7aS)-5-Hydroxy-7a-methyl-1-oxooctahydro-1H-inden-4-yl]-3-oxopropanoyl-CoA + CoA <=> (3aS,4S,5R,7aS)-5-Hydroxy-7a-methyl-1-oxooctahydro-1H-indene-4-carboxyl-CoA + Acetyl-CoA (R13479, EC 2.3.1.16). Catalysed by acetyl-CoA acyltransferase: fadA1.
* 9-Carboxy-6-methyl-3,7-dioxononanoyl-CoA <=> 7-Carboxy-4-methyl-5-oxoheptanoyl-CoA. 9-Carboxy-6-methyl-3,7-dioxononanoyl-CoA + CoA <=> 7-Carboxy-4-methyl-5-oxoheptanoyl-CoA + Acetyl-CoA (R13483, EC 2.3.1.16). Catalysed by acetyl-CoA acyltransferase: fadA1.

[Other genes on the map]
* OCA4_c19560: acyl-CoA transferase [K01796; EC 5.1.99.4]
* fdx (OCA4_c07310): ferrodoxin Fdx [K04755]
* OCA4_c26190: ferredoxin, adrenodoxin [K04755]

[Modules complete in this genome]
* Pentose phosphate pathway (Pentose phosphate cycle) (M00004)
* Pentose phosphate pathway, oxidative phase, glucose-6P => ribulose-5P (M00006)
* Pentose phosphate pathway, non-oxidative phase, fructose-6P => ribose-5P (M00007)
* Assimilatory sulfate reduction, sulfate => H2S (M00176)
* Assimilatory nitrate reduction, nitrate => ammonia (M00531)
* Sulfur oxidation, SOX system, thiosulfate => sulfate (M00595)
* Phosphate acetyltransferase-acetate kinase pathway, acetyl-CoA => acetate (M00579)
* CAM (Crassulacean acid metabolism), dark (M00168)
* Reductive pentose phosphate cycle (Calvin cycle) (M00165)
* CAM (Crassulacean acid metabolism), light (M00169)
* Methylcitrate cycle (M00982)
